Staphylococcus aureus subsp. aureus N315 (4less/SysBioProject): Exchange and demand reactions
Organism: Staphylococcus aureus subsp. aureus N315
89 reactions.

Boundary reactions, extracellular space, leaves the system: Meso-2,6-Diaminoheptanedioate; Citrate-Mg; N-Acetyl-D-glucosamine; N-Acetylneuraminate; Adenosine; 2-Oxoglutarate; D-Alanine; L-Alanine; L-Arginine; L-Aspartate; Biotin; Choline; CO2; Co2+; L-Carnitine; Cu2+; L-Cysteine; Cytidine; Ethanol; Formate; D-Fructose; Galactitol; D-Gluconate; L-Glutamate; Glycine; D-Glyceraldehyde; Glycine betaine; Glycerol 3-phosphate; Glycerol; Guanine; Hexadecanoate (n-C16:0); L-Histidine; L-Isoleucine; Potassium; D-Lactate; L-Lactate; Lactose; L-Leucine; L-Lysine; L-Malate; Maltose; D-Mannose; L-Methionine; Magnesium; Mn2+; D-Mannitol; Molybdate; Sodium; Nicotinamide; Ammonium; Nickel; Nitrite; Nitrate; Ornithine; L-Phenylalanine; Protoheme; Putrescine; D-Ribose; Salicin; L-Serine; Spermidine; Sucrose; L-Threonine; Thymidine; Trehalose; L-Tryptophan; L-Tyrosine; Uracil; Urea; Uridine; L-Valine; Xanthine; Zinc.
Boundary reactions, extracellular space, both ways: Cytosine; Fe2+; D-Glucose; H2O; H+; Nicotinate; O2; Phosphate; L-Proline; Sulfate; Thiamin.
Boundary reactions, cytosol, leaves the system: S-Adenosyl-L-homocysteine; Glycolate; 3-Carboxy-3-hydroxy-4-methylpentanoate.
Boundary reactions, cytosol, enters the system: O-Acetyl-L-serine; Acetaldehyde.